Terpenoid backbone biosynthesis in Streptococcus agalactiae GB00999
Subsystem of AGORA2 Streptococcus agalactiae GB00999, a genome-scale metabolic model of Streptococcus agalactiae GB00999, version 2.01. It holds 8 reactions and 6 genes.

reaction | equation | compartment | EC | gene rule | PMID
GGTT: geranylgeranyltranstransferase | 2-trans,6-trans,10-trans-geranylgeranyl diphosphate(3-) + Isopentenyl diphosphate => all-trans-Pentaprenyl diphosphate + Diphosphate | cytosol | 2.5.1.81 | SAG0378_RS0107755 | -
PPTT: trans-pentaprenyltranstransferase | Isopentenyl diphosphate + all-trans-Pentaprenyl diphosphate => all-trans-Hexaprenyl diphosphate + Diphosphate | cytosol | 2.5.1.90 | SAG0378_RS0107755 | -
HEXTT: trans-hexaprenyltranstransferase | all-trans-Hexaprenyl diphosphate + Isopentenyl diphosphate => all-trans-Heptaprenyl diphosphate + Diphosphate | cytosol | 2.5.1.30 | unknown gene and SAG0378_RS0107755 | -
HETT: all-trans-Heptaprenyltransferase | all-trans-Heptaprenyl diphosphate + Isopentenyl diphosphate => all-trans-Octaprenyl diphosphate + Diphosphate | cytosol | 2.5.1.90 | - | -
LCNGDMAT: dimethylallyl-diphosphate:leachianone-G 2-dimethylallyltransferase | Dimethylallyl diphosphate + Leachianone G <=> Diphosphate + Sophoraflavanone G | cytosol | - | SAG0378_RS0108345 | -
MEPCT: 2-C-methyl-D-erythritol 4-phosphate cytidylyltransferase | 2-C-methyl-D-erythritol 4-phosphate + CTP + H+ => 4-(cytidine 5-diphospho)-2-C-methyl-D-erythritol + Diphosphate | cytosol | 2.7.7.60 | WP_001868335.1 or SAG0378_RS0106050 | -
CDPMEK: 4-(cytidine 5-diphospho)-2-C-methyl-D-erythritol kinase | 4-(cytidine 5-diphospho)-2-C-methyl-D-erythritol + ATP => 2-phospho-4-(cytidine 5-diphospho)-2-C-methyl-D-erythritol + ADP + H+ | cytosol | 2.7.1.148 | SAG0378_RS0100260 | -
PCYSOR: S-prenyl-L-cysteine:oxygen oxidoreductase | H2O + O2 + Prenyl-L-cysteine => L-cysteine + Hydrogen peroxide + Prenal | cytosol | - | WP_000438899.1 | -